# Monobactam biosynthesis - Chlamydia pneumoniae J138
KEGG pathway cpj00261
Organism: Chlamydia pneumoniae J138 (Prokaryotes > Bacteria > Chlamydiota > Chlamydia)
The steps and any description are KEGG's general ones. This genome's genes are matched to them by orthology.
Class: Metabolism > Biosynthesis of other secondary metabolites

Monobactams are beta-lactam antibiotics containing a monocyclic beta-lactam nucleus, which is structurally different from penicillin and cephalosporin core structures with another fused ring. This diagram shows biosynthesis of nocardicin A, a naturally occurring monobactam, via the pentapeptide formed by condensation of L-4-hydroxyphenylglycine (L-pHPG), L-arginine and L-serine. Other naturally occurring monobactams are also shown but the biosynthetic pathway is not yet fully characterized. Sulfazecin and other 3-aminomonobactamic acid derivatives are derived from serine or threonine, and tabtoxinine-beta-lactam is a phytotoxin. Aztreonam, a synthetic monobactam originally isolated as SQ 26,180 from Chromobacterium violaceum, is the first clinically used monobactam.

Reactions
  L-Aspartate => 4-Phospho-L-aspartate. ATP + L-Aspartate <=> ADP + 4-Phospho-L-aspartate (R00480, EC 2.7.2.4). Catalysed by aspartate kinase: lysC.
  Pyruvate + L-Aspartate 4-semialdehyde => (2S,4S)-4-Hydroxy-2,3,4,5-tetrahydrodipicolinate. L-Aspartate 4-semialdehyde + Pyruvate <=> (2S,4S)-4-Hydroxy-2,3,4,5-tetrahydrodipicolinate + H2O (R10147, EC 4.3.3.7). Catalysed by 4-hydroxy-tetrahydrodipicolinate synthase: dapA.
  (2S,4S)-4-Hydroxy-2,3,4,5-tetrahydrodipicolinate => 2,3,4,5-Tetrahydrodipicolinate. 2,3,4,5-Tetrahydrodipicolinate + NAD+ + H2O <=> (2S,4S)-4-Hydroxy-2,3,4,5-tetrahydrodipicolinate + NADH + H+ (R04198, EC 1.17.1.8). Catalysed by 4-hydroxy-tetrahydrodipicolinate reductase: dapB.
  (2S,4S)-4-Hydroxy-2,3,4,5-tetrahydrodipicolinate => 2,3,4,5-Tetrahydrodipicolinate. 2,3,4,5-Tetrahydrodipicolinate + NADP+ + H2O <=> (2S,4S)-4-Hydroxy-2,3,4,5-tetrahydrodipicolinate + NADPH + H+ (R04199, EC 1.17.1.8). Catalysed by 4-hydroxy-tetrahydrodipicolinate reductase: dapB.

Other genes on the map
  asd: aspartate dehydrogenase [K00133; EC 1.2.1.11]
